Pathway: Carbon fixation in photosynthetic organisms - Bacillus sp. Pc3
KEGG pathway bacp00710
Organism: Bacillus sp. Pc3 (Prokaryotes > Bacteria > Bacilli > Bacillus)
Projected from a reference pathway through KEGG orthologs, so not all of it need apply to this organism.
Only part of this genome's gene assignments is listed here.
Class: Metabolism > Energy metabolism

[Reductive pentose phosphate cycle (Calvin cycle) (module M00165, partly present)]
(1) CO2 + D-Ribulose 1,5-bisphosphate => 3-Phospho-D-glycerate. Reaction R00024.
(2) 3-Phospho-D-glycerate => 3-Phospho-D-glyceroyl phosphate. ATP + 3-Phospho-D-glycerate <=> ADP + 3-Phospho-D-glyceroyl phosphate (R01512, EC 2.7.2.3). Catalysed by phosphoglycerate kinase: pgk (SB24_13105).
(3) 3-Phospho-D-glyceroyl phosphate => D-Glyceraldehyde 3-phosphate. D-Glyceraldehyde 3-phosphate + Orthophosphate + NAD+ <=> 3-Phospho-D-glyceroyl phosphate + NADH + H+ (R01061, EC 1.2.1.12, 1.2.1.59). Catalysed by glyceraldehyde 3-phosphate dehydrogenase (phosphorylating): SB24_13095; glyceraldehyde-3-phosphate dehydrogenase (NAD(P)+) (phosphorylating): SB24_15640. Alternatively: D-Glyceraldehyde 3-phosphate + Orthophosphate + NADP+ <=> 3-Phospho-D-glyceroyl phosphate + NADPH + H+ (R01063, EC 1.2.1.59). Catalysed by glyceraldehyde-3-phosphate dehydrogenase (NAD(P)+) (phosphorylating): SB24_15640.
(4) D-Glyceraldehyde 3-phosphate <=> Glycerone phosphate (R01015, EC 5.3.1.1). Catalysed by triosephosphate isomerase (TIM): tpiA (SB24_13110).
(5) D-Glyceraldehyde 3-phosphate + Glycerone phosphate => D-Fructose 1,6-bisphosphate. D-Fructose 1,6-bisphosphate <=> Glycerone phosphate + D-Glyceraldehyde 3-phosphate (R01068, EC 4.1.2.13). Catalysed by fructose-bisphosphate aldolase, class II: SB24_11560.
(6) D-Fructose 1,6-bisphosphate => D-Fructose 6-phosphate. D-Fructose 1,6-bisphosphate + H2O <=> D-Fructose 6-phosphate + Orthophosphate (R00762, EC 3.1.3.11). Catalysed by fructose-1,6-bisphosphatase II: glpX (SB24_11575); fructose-1,6-bisphosphatase III: SB24_10260.
(7) D-Fructose 6-phosphate + D-Glyceraldehyde 3-phosphate <=> D-Erythrose 4-phosphate + D-Xylulose 5-phosphate (R01067, EC 2.2.1.1). Catalysed by transketolase: SB24_00840.
(8) D-Erythrose 4-phosphate + Glycerone phosphate => Sedoheptulose 1,7-bisphosphate. Sedoheptulose 1,7-bisphosphate <=> Glycerone phosphate + D-Erythrose 4-phosphate (R01829, EC 4.1.2.13). Catalysed by fructose-bisphosphate aldolase, class II: SB24_11560.
(9) From the product of step 7: D-Erythrose 4-phosphate + D-Fructose 6-phosphate => Sedoheptulose 7-phosphate + D-Glyceraldehyde 3-phosphate. Sedoheptulose 7-phosphate + D-Glyceraldehyde 3-phosphate <=> D-Erythrose 4-phosphate + D-Fructose 6-phosphate (R08575, EC 2.2.1.2). Catalysed by transaldolase: SB24_11565.
(10) From the product of step 8: Sedoheptulose 1,7-bisphosphate => Sedoheptulose 7-phosphate. Reaction R01845.
(11) Sedoheptulose 7-phosphate + D-Glyceraldehyde 3-phosphate <=> D-Ribose 5-phosphate + D-Xylulose 5-phosphate (R01641, EC 2.2.1.1). Catalysed by transketolase: SB24_00840.
(12) D-Ribose 5-phosphate <=> D-Ribulose 5-phosphate (R01056, EC 5.3.1.6). Catalysed by ribose 5-phosphate isomerase B: SB24_11660.
(13) From the product of step 11: D-Xylulose 5-phosphate => D-Ribulose 5-phosphate. D-Ribulose 5-phosphate <=> D-Xylulose 5-phosphate (R01529, EC 5.1.3.1). Catalysed by ribulose-phosphate 3-epimerase: SB24_01895.
(14) D-Ribulose 5-phosphate => D-Ribulose 1,5-bisphosphate. Reaction R01523.

[Further reactions]
  Oxaloacetate => (S)-Malate. (S)-Malate + NAD+ <=> Oxaloacetate + NADH + H+ (R00342, EC 1.1.1.37). Catalysed by malate dehydrogenase: SB24_15590.
  Oxaloacetate => Phosphoenolpyruvate. ATP + Oxaloacetate <=> ADP + Phosphoenolpyruvate + CO2 (R00341, EC 4.1.1.49). Catalysed by phosphoenolpyruvate carboxykinase (ATP): SB24_14945.
